One subsystem of Mergem of new_model translated to metanetx (mergem v1.1.0) (natJimenez/eukaryo_methods), a genome-scale metabolic model of an organism or community that the file does not name: 17 reactions and 16 genes.
The model file names no subsystems; reactions are grouped by the subsystem or pathway that their identifiers have in BiGG, VMH, KEGG or MetaCyc, so a group may be only a fragment of its pathway.

1. 5-Formyltetrahydrofolate Cyclo-Ligase
   Atp + 5-Formyltetrahydrofolate -> Adp + Phosphate + 5-10-Methenyltetrahydrofolate  (cytosol)
   Genes: pfm:Pyrfu_0936 or cck:Ccar_07280 or thep:DYI95_002260

2. N2-Formyl-N1-(5-Phospho-D-Ribosyl)Glycinamide Formyltransferase, Mitochondria
   N-Formyl-Gar + 2 H+ + Tetrahydrofolate <-> 5-10-Methenyltetrahydrofolate + H2O + Gar  (cytosol)
   Genes: dex:HWD60_10980

3. Methenyltetrahydrofolate Cyclohydrolase
   H+ + 10-Formyltetrahydrofolate <-> H2O + 5-10-Methenyltetrahydrofolate  (cytosol)
   Genes: rmr:Rmar_0952 or cap:CLDAP_24240 or saf:SULAZ_0428 or atm:ANT_16290 or fin:KQS_10295

4. Methylenetetrahydrofolate Dehydrogenase (Nadp+)
   Nadph + 5-10-Methenyltetrahydrofolate <-> Nadp + 5-10-Methylenetetrahydrofolate  (cytosol)
   Genes: rmr:Rmar_0952 or cap:CLDAP_24240 or saf:SULAZ_0428 or atm:ANT_16290 or fin:KQS_10295

5. 5-Methyltetrahydrofolate:Nad+ Oxidoreductase
   Nadh + H+ + 5-10-Methylenetetrahydrofolate <-> Nad + 5-Methyltetrahydrofolate  (cytosol)
   Genes: aae:aq_1429

6. 5,10-Methylenetetrahydrofolate Reductase (Fadh)-(Nadp)
   Nadph + H+ + 5-10-Methylenetetrahydrofolate <-> Nadp + 5-Methyltetrahydrofolate  (cytosol)
   Genes: aae:aq_1429

7. 5-Formiminotetrahydrofolate Ammonia-Lyase (Cyclizing)
   5-Formiminotetrahydrofolate + 2 H+ <-> Nh3 + 5-10-Methenyltetrahydrofolate  (cytosol)
   Genes: dwd:DSCW_43640

8. 5-Formyltetrahydrofolate:L-Glutamate N-Formiminotransferase
   L-Glutamate + 5-Formyltetrahydrofolate -> N-Formyl-L-Glutamate + H+ + Tetrahydrofolate  (cytosol)
   Genes: dwd:DSCW_43640

9. 5,6,7,8-Tetrahydrofolate:Nadp+ Oxidoreductase
   Folate + 2 Nadph + 2 H+ <-> Tetrahydrofolate + 2 Nadp  (cytosol)
   Genes: hoh:Hoch_5413

10. Dihydrofolatereduct-Rxn.M
   Nadp + Tetrahydrofolate <-> Nadph + H+ + Dihydrofolate  (cytosol)
   Genes: hoh:Hoch_5413

11. Dihydrofolate:Nad+ Oxidoreductase
   Dihydrofolate + Nad <-> Nadh + H+ + Folate  (cytosol)
   Genes: hoh:Hoch_5413

12. 5,6,7,8-Tetrahydrofolate:Nad+ Oxidoreductase
   2 Nad + Tetrahydrofolate <-> 2 Nadh + 2 H+ + Folate  (cytosol)
   Genes: hoh:Hoch_5413

13. Dihydrofolate:Nadp+ Oxidoreductase
   Nadp + Dihydrofolate <-> Nadph + H+ + Folate  (cytosol)
   Genes: hoh:Hoch_5413

14. 5,6,7,8-Tetrahydrofolate:Nad+ Oxidoreductase
   Nadh + H+ + Dihydrofolate <-> Nad + Tetrahydrofolate  (cytosol)
   Genes: hoh:Hoch_5413

15. Methionyl-Trna Formyltransferase, Mitochondrial
   L-Methionyl-Trna + 10-Formyltetrahydrofolate <-> N-Formylmethionyl-Trna + H+ + Tetrahydrofolate  (cytosol)
   Genes: apom:CPF11_04090 or eat:EAT1b_2867

16. Formate--Tetrahydrofolate Ligase
   Atp + Formate + Tetrahydrofolate <-> Adp + Phosphate + 10-Formyltetrahydrofolate  (cytosol)
   Genes: cap:CLDAP_24240 or atm:ANT_16290

17. Rxn-6321.M
   H+ + 5-Formyltetrahydrofolate -> H2O + 5-10-Methenyltetrahydrofolate  (cytosol)
   Genes: msd:MYSTI_06963 or txi:TH3_17555

Subsystem: One carbon pool by folate